Eucalyptus_grandis_SEED_model (dengxiao01/model_contorl): ophiobolin F biosynthesis
Organism: Eucalyptus grandis
3 reactions and 3 genes.
The model file names no subsystems; reactions are grouped by the subsystem or pathway that their identifiers have in BiGG, VMH, KEGG or MetaCyc, so a group may be only a fragment of its pathway.

- Isopentenyldiphosphate + Geranylgeranyl diphosphate -> PPi + H+ + pendp in the stroma_0. geranylgeranyl diphosphate isopentenyl diphosphate transtransferase d0 (EC 2.5.1.81), encoded by Eucgr.L03208.1 or Eucgr.F03219.1 or Eucgr.E02451.1.
- Isopentenyldiphosphate + Geranylgeranyl diphosphate -> PPi + H+ + pendp in the mitochondria_0. geranylgeranyl diphosphate isopentenyl diphosphate transtransferase m0 (EC 2.5.1.81), encoded by Eucgr.L03208.1 or Eucgr.F03219.1 or Eucgr.E02451.1.
- Isopentenyldiphosphate + Geranylgeranyl diphosphate -> PPi + H+ + pendp in the endoplasmic_Reticulum_0. geranylgeranyl diphosphate isopentenyl diphosphate transtransferase r0 (EC 2.5.1.81), encoded by Eucgr.L03208.1 or Eucgr.F03219.1 or Eucgr.E02451.1.